Staurosporine biosynthesis - Pseudomonas protegens CHA0
KEGG pathway pprc00404
Organism: Pseudomonas protegens CHA0 (Prokaryotes > Bacteria > other Gammaproteobacteria > Pseudomonas)
Projected from a reference pathway through KEGG orthologs, so not all of it need apply to this organism.
Class: Metabolism > Biosynthesis of other secondary metabolites

Pyrrolnitrin biosynthesis, tryptophan => pyrrolnitrin (module M00790, complete in this genome)
1. L-Tryptophan => 7-Chloro-L-tryptophan. L-Tryptophan + FADH2 + Cl- + Oxygen + H+ <=> 7-Chloro-L-tryptophan + FAD + 2 H2O (R09570, EC 1.14.19.9). Catalysed by tryptophan 7-halogenase: PFLCHA0_c36450.
2. 7-Chloro-L-tryptophan => Monodechloroaminopyrrolnitrin. 7-Chloro-L-tryptophan + Oxygen <=> Monodechloroaminopyrrolnitrin + CO2 + 2 H2O (R11105). Catalysed by monodechloroaminopyrrolnitrin synthase: prnB (PFLCHA0_c36460).
3. Monodechloroaminopyrrolnitrin => Aminopyrrolnitrin. Monodechloroaminopyrrolnitrin + FADH2 + Cl- + Oxygen + H+ <=> Aminopyrrolnitrin + FAD + 2 H2O (R11106, EC 1.14.19.-). Catalysed by tetracycline 7-halogenase / FADH2 O2-dependent halogenase: pltM (PFLCHA0_c28420), pltD (PFLCHA0_c28480), prnC (PFLCHA0_c36470).
4. Aminopyrrolnitrin => Pyrrolnitrin. Aminopyrrolnitrin + 2 NADPH + 2 Oxygen + 2 H+ <=> Pyrrolnitrin + 2 NADP+ + 2 H2O (R11107, EC 1.14.13.-). Catalysed by aminopyrrolnitrin oxygenase: prnD (PFLCHA0_c36480).

Modules complete in this genome
- Pyrrolnitrin biosynthesis, tryptophan => pyrrolnitrin (M00790)
